699034.5.PATRIC.KEGGprot.bhi (csbl/cdifficile_diet_interactions): D-Alanine metabolism
Organism: an organism or community that the file does not name
3 reactions and 6 genes.
The model file names no subsystems; reactions are grouped by the subsystem or pathway that their identifiers have in BiGG, VMH, KEGG or MetaCyc, so a group may be only a fragment of its pathway.
Gene identifiers with a prefix, such as cdf:CD630_34630, appear to be sequence matches in KEGG and can belong to other species.

1. ALAR, EC 5.1.1.1
   L-Alanine ⇌ D-Alanine  (cytosol)
   Genes: cdf:CD630_34630 or cth:Cthe_2697

2. ALAALAr, EC 6.3.2.4
   ATP + 2 D-Alanine → Ala-Ala + ADP + Phosphate + H+  (cytosol)
   Genes: mmn:midi_01206 or cdf:CD630_14080

3. D-Alanine:poly(ribitol phosphate) ligase (AMP-forming), EC 6.1.1.13
   (Ribitol phosphate)n + ATP + D-Alanine ⇌ O-D-Alanyl-poly(ribitol phosphate) + PPi + AMP + H+  (cytosol)
   Genes: cdc:CD196_2695 or cdc:CD196_2697